Pathway: 2-Oxocarboxylic acid metabolism - Pseudomonas phenolilytica
KEGG pathway pphn01210
Organism: Pseudomonas phenolilytica (Prokaryotes > Bacteria > other Gammaproteobacteria > Pseudomonas)
Genes are placed on KEGG's reference pathway by orthology. The organism may not use every step.
Class: Pathway map

[Citrate cycle, first carbon oxidation, oxaloacetate => 2-oxoglutarate (module M00010, complete in this genome)]
1) Oxaloacetate + Acetyl-CoA => Citrate. Citrate + CoA <=> Acetyl-CoA + H2O + Oxaloacetate (R00351, EC 2.3.3.1, 2.3.3.5). Catalysed by citrate synthase: gltA (HU825_13505); 2-methylcitrate synthase: prpC (HU825_16345).
2) Citrate => Isocitrate. Citrate <=> cis-Aconitate + H2O (R01325, EC 4.2.1.3). Catalysed by aconitate hydratase: acnA (HU825_15075); aconitate hydratase 2 / 2-methylisocitrate dehydratase: acnB (HU825_16290). Then: Isocitrate <=> cis-Aconitate + H2O (R01900, EC 4.2.1.3). Catalysed by aconitate hydratase: acnA; aconitate hydratase 2 / 2-methylisocitrate dehydratase: acnB. Alternatively: Citrate <=> Isocitrate (R01324, EC 4.2.1.3). Catalysed by aconitate hydratase: acnA; aconitate hydratase 2 / 2-methylisocitrate dehydratase: acnB.
3) Isocitrate => 2-Oxoglutarate. Isocitrate + NADP+ <=> Oxalosuccinate + NADPH + H+ (R01899, EC 1.1.1.42). Catalysed by isocitrate dehydrogenase: HU825_12805, icd (HU825_12810). Then: Oxalosuccinate <=> 2-Oxoglutarate + CO2 (R00268, EC 1.1.1.42). Catalysed by isocitrate dehydrogenase: HU825_12805, icd. Alternatively: Isocitrate + NADP+ <=> 2-Oxoglutarate + CO2 + NADPH + H+ (R00267, EC 1.1.1.42). Catalysed by isocitrate dehydrogenase: HU825_12805, icd.

[Leucine biosynthesis, 2-oxoisovalerate => 2-oxoisocaproate (module M00432, complete in this genome)]
1) 3-Methyl-2-oxobutanoic acid + Acetyl-CoA => alpha-Isopropylmalate. alpha-Isopropylmalate + CoA <=> Acetyl-CoA + 3-Methyl-2-oxobutanoic acid + H2O (R01213, EC 2.3.3.13). Catalysed by 2-isopropylmalate synthase: HU825_01275, leuA (HU825_11310).
2) alpha-Isopropylmalate => (2R,3S)-3-Isopropylmalate. alpha-Isopropylmalate <=> 2-Isopropylmaleate + H2O (R03968, EC 4.2.1.33). Catalysed by 3-isopropylmalate/(R)-2-methylmalate dehydratase large subunit: leuC (HU825_13320); 3-isopropylmalate/(R)-2-methylmalate dehydratase small subunit: leuD (HU825_13325). Then: (2R,3S)-3-Isopropylmalate <=> 2-Isopropylmaleate + H2O (R04001, EC 4.2.1.33). Catalysed by 3-isopropylmalate/(R)-2-methylmalate dehydratase large subunit: leuC; 3-isopropylmalate/(R)-2-methylmalate dehydratase small subunit: leuD.
3) (2R,3S)-3-Isopropylmalate => 4-Methyl-2-oxopentanoate. (2R,3S)-3-Isopropylmalate + NAD+ <=> (2S)-2-Isopropyl-3-oxosuccinate + NADH + H+ (R04426, EC 1.1.1.85). Catalysed by 3-isopropylmalate dehydrogenase: leuB (HU825_13330). Then: 4-Methyl-2-oxopentanoate + CO2 <=> (2S)-2-Isopropyl-3-oxosuccinate (R01652). Non-enzymatic.

[Ectoine biosynthesis, aspartate => ectoine (module M00033, complete in this genome)]
1) L-Aspartate => 4-Phospho-L-aspartate. ATP + L-Aspartate <=> ADP + 4-Phospho-L-aspartate (R00480, EC 2.7.2.4). Catalysed by aspartate kinase: HU825_00150, HU825_06080.
2) 4-Phospho-L-aspartate => L-Aspartate 4-semialdehyde. L-Aspartate 4-semialdehyde + Orthophosphate + NADP+ <=> 4-Phospho-L-aspartate + NADPH + H+ (R02291, EC 1.2.1.11). Catalysed by aspartate-semialdehyde dehydrogenase: asd (HU825_13335).
3) L-Aspartate 4-semialdehyde => L-2,4-Diaminobutanoate. L-Glutamate + L-Aspartate 4-semialdehyde <=> 2-Oxoglutarate + L-2,4-Diaminobutanoate (R06977, EC 2.6.1.76). Catalysed by diaminobutyrate-2-oxoglutarate transaminase: ectB (HU825_06095).
4) L-2,4-Diaminobutanoate => N(gamma)-Acetyldiaminobutyrate. L-2,4-Diaminobutanoate + Acetyl-CoA <=> N(gamma)-Acetyldiaminobutyrate + CoA (R06978, EC 2.3.1.178). Catalysed by L-2,4-diaminobutyric acid acetyltransferase: ectA (HU825_06100).
5) N(gamma)-Acetyldiaminobutyrate => Ectoine. N(gamma)-Acetyldiaminobutyrate <=> H2O + Ectoine (R06979, EC 4.2.1.108). Catalysed by L-ectoine synthase: HU825_06090.

[Valine/isoleucine biosynthesis, pyruvate => valine / 2-oxobutanoate => isoleucine (module M00019, partly present)]
1) Pyruvate => (S)-2-Acetolactate. (S)-2-Acetolactate + CO2 <=> 2 Pyruvate (R00226, EC 2.2.1.6). Catalysed by acetolactate synthase I/II/III large subunit: HU825_01360, HU825_17030; acetolactate synthase I/III small subunit: ilvN (HU825_01355).
2) (S)-2-Acetolactate => 3-Hydroxy-3-methyl-2-oxobutanoic acid. Reaction R05071. No gene is listed for this step.
3) 3-Hydroxy-3-methyl-2-oxobutanoic acid => (R)-2,3-Dihydroxy-3-methylbutanoate. Reaction R04440. No gene is listed for this step.
4) (R)-2,3-Dihydroxy-3-methylbutanoate => 3-Methyl-2-oxobutanoic acid. (R)-2,3-Dihydroxy-3-methylbutanoate <=> 3-Methyl-2-oxobutanoic acid + H2O (R04441, EC 4.2.1.9). Catalysed by dihydroxy-acid dehydratase: ilvD (HU825_06315).
5) 3-Methyl-2-oxobutanoic acid <=> L-Valine. L-Valine + 2-Oxoglutarate <=> 3-Methyl-2-oxobutanoic acid + L-Glutamate (R01214, EC 2.6.1.42). Catalysed by branched-chain amino acid aminotransferase: HU825_03235.
6) New starting compound: 2-Oxobutanoate => (S)-2-Aceto-2-hydroxybutanoate. Pyruvate + 2-Oxobutanoate <=> (S)-2-Aceto-2-hydroxybutanoate + CO2 (R08648, EC 2.2.1.6). Catalysed by acetolactate synthase I/II/III large subunit: HU825_01360, HU825_17030; acetolactate synthase I/III small subunit: ilvN.
7) (S)-2-Aceto-2-hydroxybutanoate => (R)-3-Hydroxy-3-methyl-2-oxopentanoate. Reaction R05069. No gene is listed for this step.
8) (R)-3-Hydroxy-3-methyl-2-oxopentanoate => (R)-2,3-Dihydroxy-3-methylpentanoate. Reaction R05068. No gene is listed for this step.
9) (R)-2,3-Dihydroxy-3-methylpentanoate => (S)-3-Methyl-2-oxopentanoic acid. (R)-2,3-Dihydroxy-3-methylpentanoate <=> (S)-3-Methyl-2-oxopentanoic acid + H2O (R05070, EC 4.2.1.9). Catalysed by dihydroxy-acid dehydratase: ilvD.
10) (S)-3-Methyl-2-oxopentanoic acid <=> L-Isoleucine. L-Isoleucine + 2-Oxoglutarate <=> (S)-3-Methyl-2-oxopentanoic acid + L-Glutamate (R02199, EC 2.6.1.42). Catalysed by branched-chain amino acid aminotransferase: HU825_03235.

[Ornithine biosynthesis, glutamate => ornithine (module M00028, partly present)]
1) L-Glutamate => N-Acetyl-L-glutamate. Acetyl-CoA + L-Glutamate <=> CoA + N-Acetyl-L-glutamate (R00259, EC 2.3.1.1). Catalysed by glutamate N-acetyltransferase / amino-acid N-acetyltransferase: argJ (HU825_01020); amino-acid N-acetyltransferase: argA (HU825_03790).
2) N-Acetyl-L-glutamate => N-Acetyl-L-glutamate 5-phosphate. ATP + N-Acetyl-L-glutamate <=> ADP + N-Acetyl-L-glutamate 5-phosphate (R02649, EC 2.7.2.8). Catalysed by acetylglutamate kinase: argB (HU825_06975).
3) N-Acetyl-L-glutamate 5-phosphate => N-Acetyl-L-glutamate 5-semialdehyde. N-Acetyl-L-glutamate 5-semialdehyde + Orthophosphate + NADP+ <=> N-Acetyl-L-glutamate 5-phosphate + NADPH + H+ (R03443, EC 1.2.1.38). Catalysed by N-acetyl-gamma-glutamyl-phosphate reductase: HU825_07665.
4) N-Acetyl-L-glutamate 5-semialdehyde => N-Acetylornithine. Reaction R02283. No gene is listed for this step.
5) N-Acetylornithine => L-Ornithine. N-Acetylornithine + H2O <=> Acetate + L-Ornithine (R00669, EC 3.5.1.16). Catalysed by acetylornithine deacetylase: argE (HU825_03795). Alternatively: N-Acetylornithine + L-Glutamate <=> L-Ornithine + N-Acetyl-L-glutamate (R02282, EC 2.3.1.35). Catalysed by glutamate N-acetyltransferase / amino-acid N-acetyltransferase: argJ.

[Isoleucine biosynthesis, pyruvate => 2-oxobutanoate (module M00535, partly present)]
1) Pyruvate => (R)-2-Methylmalate. Reaction R07399. No gene is listed for this step.
2) (R)-2-Methylmalate => 2-Methylmaleate. (R)-2-Methylmalate <=> 2-Methylmaleate + H2O (R03896, EC 4.2.1.35). Catalysed by 3-isopropylmalate/(R)-2-methylmalate dehydratase large subunit: leuC; 3-isopropylmalate/(R)-2-methylmalate dehydratase small subunit: leuD.
3) 2-Methylmaleate => D-erythro-3-Methylmalate. 2-Methylmaleate + H2O <=> D-erythro-3-Methylmalate (R03898, EC 4.2.1.35). Catalysed by 3-isopropylmalate/(R)-2-methylmalate dehydratase large subunit: leuC; 3-isopropylmalate/(R)-2-methylmalate dehydratase small subunit: leuD.
4) D-erythro-3-Methylmalate => 2-Oxobutanoate. 2-Oxobutanoate + CO2 + NADH + H+ <=> D-erythro-3-Methylmalate + NAD+ (R00994, EC 1.1.1.85). Catalysed by 3-isopropylmalate dehydrogenase: leuB.

[Further reactions]
- 2-Oxoglutarate <=> L-Glutamate. L-Alanine + 2-Oxoglutarate <=> Pyruvate + L-Glutamate (R00258, EC 2.6.1.2). Catalysed by alanine-synthesizing transaminase: HU825_17665.
- Links 2-Oxoglutarate + L-Phenylalanine and L-Glutamate + Phenylpyruvate. L-Phenylalanine + 2-Oxoglutarate <=> Phenylpyruvate + L-Glutamate (R00694, EC 2.6.1.1). Catalysed by aspartate aminotransferase: HU825_08845.
- Links 2-Oxoglutarate + L-Tyrosine and L-Glutamate + 3-(4-Hydroxyphenyl)pyruvate. L-Tyrosine + 2-Oxoglutarate <=> 3-(4-Hydroxyphenyl)pyruvate + L-Glutamate (R00734, EC 2.6.1.1). Catalysed by aspartate aminotransferase: HU825_08845.
- 2-Oxoglutarate => Succinyl-CoA. 2-Oxoglutarate + CoA + NAD+ <=> Succinyl-CoA + CO2 + NADH + H+ (R08549, EC 1.2.1.105). Catalysed by 2-oxoglutarate dehydrogenase E1 component: HU825_13530; dihydrolipoyl dehydrogenase: lpdA (HU825_13540); 2-oxoglutarate dehydrogenase E2 component (dihydrolipoamide succinyltransferase): odhB (HU825_13535).
- 2-Oxoadipate => Glutaryl-CoA. 2-Oxoadipate + CoA + NAD+ <=> Glutaryl-CoA + CO2 + NADH + H+ (R01933, EC 1.2.1.-). Catalysed by dihydrolipoyl dehydrogenase: lpdA; 2-oxoglutarate dehydrogenase E2 component (dihydrolipoamide succinyltransferase): odhB.
- 2-Oxoadipate <=> L-2-Aminoadipate. L-2-Aminoadipate + 2-Oxoglutarate <=> 2-Oxoadipate + L-Glutamate (R01939, EC 2.6.1.39). Catalysed by 2-aminoadipate transaminase: HU825_13940.
- Pyruvate => Acetyl-CoA. Pyruvate + CoA + NAD+ <=> Acetyl-CoA + CO2 + NADH + H+ (R00209, EC 1.2.1.104). Catalysed by pyruvate dehydrogenase E1 component: aceE (HU825_03245); dihydrolipoyl dehydrogenase: lpdA; pyruvate dehydrogenase E2 component (dihydrolipoyllysine-residue acetyltransferase): aceF (HU825_03250).
- 3-Methyl-2-oxobutanoic acid => 2-Methylpropanoyl-CoA. 3-Methyl-2-oxobutanoic acid + CoA + NAD+ <=> 2-Methylpropanoyl-CoA + CO2 + NADH + H+ (R01210, EC 1.2.1.25). Catalysed by dihydrolipoyl dehydrogenase: lpdA.
- 2-Oxobutanoate <=> (S)-2-Aminobutanoate. (S)-2-Aminobutanoate + 2-Oxoglutarate <=> 2-Oxobutanoate + L-Glutamate (R10991, EC 2.6.1.42). Catalysed by branched-chain amino acid aminotransferase: HU825_03235.
- (S)-3-Methyl-2-oxopentanoic acid => (S)-2-Methylbutanoyl-CoA. (S)-3-Methyl-2-oxopentanoic acid + CoA + NAD+ <=> (S)-2-Methylbutanoyl-CoA + CO2 + NADH + H+ (R03171, EC 1.2.1.25). Catalysed by dihydrolipoyl dehydrogenase: lpdA.
- Oxaloacetate <=> L-Aspartate. L-Aspartate + 2-Oxoglutarate <=> Oxaloacetate + L-Glutamate (R00355, EC 2.6.1.1). Catalysed by aspartate aminotransferase: HU825_08845.
- alpha-Isopropylmalate => (2R,3S)-3-Isopropylmalate. (2R,3S)-3-Isopropylmalate <=> alpha-Isopropylmalate (R10170, EC 4.2.1.33). Catalysed by 3-isopropylmalate/(R)-2-methylmalate dehydratase large subunit: leuC; 3-isopropylmalate/(R)-2-methylmalate dehydratase small subunit: leuD.
- (2R,3S)-3-Isopropylmalate => 4-Methyl-2-oxopentanoate. (2R,3S)-3-Isopropylmalate + NAD+ <=> 4-Methyl-2-oxopentanoate + CO2 + NADH + H+ (R10052, EC 1.1.1.85). Catalysed by 3-isopropylmalate dehydrogenase: leuB.
- 4-Methyl-2-oxopentanoate <=> L-Leucine. L-Leucine + 2-Oxoglutarate <=> 4-Methyl-2-oxopentanoate + L-Glutamate (R01090, EC 2.6.1.42). Catalysed by branched-chain amino acid aminotransferase: HU825_03235.
- 4-Methyl-2-oxopentanoate => 3-Methylbutanoyl-CoA. 4-Methyl-2-oxopentanoate + CoA + NAD+ <=> 3-Methylbutanoyl-CoA + CO2 + NADH + H+ (R01651, EC 1.2.1.25). Catalysed by dihydrolipoyl dehydrogenase: lpdA.
- L-Alanine <=> Pyruvate. L-Alanine + Glyoxylate <=> Pyruvate + Glycine (R00369, EC 2.6.1.-). Catalysed by 2-aminoadipate transaminase: HU825_13940.
- 2-(2'-Methylthio)ethylmalic acid <=> 3-(2'-Methylthio)ethylmalic acid (R08620, EC 4.2.1.170). Catalysed by 3-isopropylmalate/(R)-2-methylmalate dehydratase large subunit: leuC.
- Links 2-Oxo-5-methylthiopentanoic acid and Homomethionine. 2-Oxo-5-methylthiopentanoic acid + L-Amino acid <=> Homomethionine + 2-Oxo acid (R08622, EC 2.6.1.-). Catalysed by branched-chain amino acid aminotransferase: HU825_03235.
- 2-(3'-Methylthio)propylmalic acid <=> 3-(3'-Methylthio)propylmalic acid (R08624, EC 4.2.1.170). Catalysed by 3-isopropylmalate/(R)-2-methylmalate dehydratase large subunit: leuC.
- Links 2-Oxo-6-methylthiohexanoic acid and Dihomomethionine. 2-Oxo-6-methylthiohexanoic acid + L-Amino acid <=> Dihomomethionine + 2-Oxo acid (R08626, EC 2.6.1.-). Catalysed by branched-chain amino acid aminotransferase: HU825_03235.
- 2-(4'-Methylthio)butylmalic acid <=> 3-(4'-Methylthio)butylmalic acid (R08628, EC 4.2.1.170). Catalysed by 3-isopropylmalate/(R)-2-methylmalate dehydratase large subunit: leuC.
- 2-(5'-Methylthio)pentylmalic acid <=> 3-(5'-Methylthio)pentylmalic acid (R08634, EC 4.2.1.170). Catalysed by 3-isopropylmalate/(R)-2-methylmalate dehydratase large subunit: leuC.
- 2-(6'-Methylthio)hexylmalic acid <=> 3-(6'-Methylthio)hexylmalic acid (R08641, EC 4.2.1.170). Catalysed by 3-isopropylmalate/(R)-2-methylmalate dehydratase large subunit: leuC.
- 2-(7'-Methylthio)heptylmalic acid <=> 3-(7'-Methylthio)heptylmalic acid (R08645, EC 4.2.1.170). Catalysed by 3-isopropylmalate/(R)-2-methylmalate dehydratase large subunit: leuC.

[Modules complete in this genome]
- Ectoine biosynthesis, aspartate => ectoine (M00033)
- Citrate cycle, first carbon oxidation, oxaloacetate => 2-oxoglutarate (M00010)
- Citrate cycle, second carbon oxidation, 2-oxoglutarate => oxaloacetate (M00011)
- Leucine biosynthesis, 2-oxoisovalerate => 2-oxoisocaproate (M00432)
- Pyruvate oxidation, pyruvate => acetyl-CoA (M00307)
